One subsystem of Cricetulus griseus (cnapy-org/metabolic-pathway-maps), a genome-scale metabolic model of Cricetulus griseus: 61 reactions and 13 genes.

- H2O + Ksi e → L-Fucose + Ksi deg1 e in the extracellular space. Alpha-fucosidase, extracellular, encoded by Fuca2.
- H2O + Ksi e → L-Fucose + Ksi deg1 e in the lysosome. Alpha-fucosidase, lysosomal, encoded by Fuca1.
- H2O + Ksi deg1 e → Asn X Ser FSLASH Thr l + Ksi deg2 l in the lysosome. Glycosylasparaginase, lysosomal, encoded by Aga.
- H2O + Ksi deg2 l → N-Acetyl-D-glucosamine + Ksi deg3 l in the lysosome. Endo-beta-N-acetylglucosaminidase, lysosomal, no gene assigned.
- H2O + Ksi deg3 l → N-Acetylneuraminate + Ksi deg4 l in the lysosome. Sialidase, lysosomal, encoded by Neu1 and Galns and Glb1 and Ctsa.
- H2O + Ksi deg4 l → H+ + Ksi deg5 l + Sulfate in the lysosome. Galactose-6-sulfate sulfatase, lysosomal, encoded by Neu1 and Galns and Glb1 and Ctsa.
- 2 H2O + Ksi deg5 l → 2 D-Galactose + Ksi deg6 l in the lysosome. Beta-galactosidase, lysosomal, encoded by (Neu1 and Galns and Glb1 and Ctsa) or (Glb1 and Ctsa).
- H2O + Ksi deg6 l → H+ + Ksi deg7 l + Sulfate in the lysosome. N-acetylglucosamine-6-sulfatase, lysosomal, encoded by Gns.
- 2 H2O + Ksi deg7 l → 2 N-Acetyl-D-glucosamine + Ksi deg8 l in the lysosome. Beta-N-acetylhexosaminidase, lysosomal, encoded by LOC100756951 or Hexa or (Hexa and (LOC100756951 or LOC100756663 or LOC100766960)) or LOC100756663 or LOC100766960.
- H2O + Ksi deg8 l → D-Galactose + Ksi deg9 l in the lysosome. Beta-galactosidase, lysosomal, encoded by (Neu1 and Galns and Glb1 and Ctsa) or (Glb1 and Ctsa).
- H2O + Ksi deg9 l → H+ + Ksi deg10 l + Sulfate in the lysosome. N-acetylglucosamine-6-sulfatase, lysosomal, encoded by Gns.
- H2O + Ksi deg10 l → N-Acetyl-D-glucosamine + Ksi deg11 l in the lysosome. Beta-N-acetylhexosaminidase, lysosomal, encoded by LOC100756951 or Hexa or (Hexa and (LOC100756951 or LOC100756663 or LOC100766960)) or LOC100756663 or LOC100766960.
- H2O + Ksi deg11 l → D-Galactose + Ksi deg12 l in the lysosome. Beta-galactosidase, lysosomal, encoded by (Neu1 and Galns and Glb1 and Ctsa) or (Glb1 and Ctsa).
- H2O + Ksi deg12 l → H+ + Ksi deg13 l + Sulfate in the lysosome. N-acetylglucosamine-6-sulfatase, lysosomal, encoded by Gns.
- H2O + Ksi deg13 l → N-Acetyl-D-glucosamine + Ksi deg14 l in the lysosome. Beta-N-acetylhexosaminidase, lysosomal, encoded by LOC100756951 or Hexa or (Hexa and (LOC100756951 or LOC100756663 or LOC100766960)) or LOC100756663 or LOC100766960.
- H2O + Ksi deg14 l → D-Galactose + Ksi deg15 l in the lysosome. Beta-galactosidase, lysosomal, encoded by (Neu1 and Galns and Glb1 and Ctsa) or (Glb1 and Ctsa).
- H2O + Ksi deg15 l → H+ + Ksi deg16 l + Sulfate in the lysosome. N-acetylglucosamine-6-sulfatase, lysosomal, encoded by Gns.
- H2O + Ksi deg16 l → N-Acetyl-D-glucosamine + Ksi deg17 l in the lysosome. Beta-N-acetylhexosaminidase, lysosomal, encoded by LOC100756951 or Hexa or (Hexa and (LOC100756951 or LOC100756663 or LOC100766960)) or LOC100756663 or LOC100766960.
- H2O + Ksi deg17 l → D-Galactose + Ksi deg18 l in the lysosome. Beta-galactosidase, lysosomal, encoded by (Neu1 and Galns and Glb1 and Ctsa) or (Glb1 and Ctsa).
- H2O + Ksi deg18 l → H+ + Ksi deg19 l + Sulfate in the lysosome. N-acetylglucosamine-6-sulfatase, lysosomal, encoded by Gns.
- H2O + Ksi deg19 l → N-Acetyl-D-glucosamine + Ksi deg20 l in the lysosome. Beta-N-acetylhexosaminidase, lysosomal, encoded by LOC100756951 or Hexa or (Hexa and (LOC100756951 or LOC100756663 or LOC100766960)) or LOC100756663 or LOC100766960.
- H2O + Ksi deg20 l → D-Galactose + Ksi deg21 l in the lysosome. Beta-galactosidase, lysosomal, encoded by (Neu1 and Galns and Glb1 and Ctsa) or (Glb1 and Ctsa).
- H2O + Ksi deg21 l → H+ + Ksi deg22 l + Sulfate in the lysosome. N-acetylglucosamine-6-sulfatase, lysosomal, encoded by Gns.
- H2O + Ksi deg22 l → N-Acetyl-D-glucosamine + Ksi deg23 l in the lysosome. Beta-N-acetylhexosaminidase, lysosomal, encoded by LOC100756951 or Hexa or (Hexa and (LOC100756951 or LOC100756663 or LOC100766960)) or LOC100756663 or LOC100766960.
- H2O + Ksi deg23 l → D-Galactose + Ksi deg24 l in the lysosome. Beta-galactosidase, lysosomal, encoded by (Neu1 and Galns and Glb1 and Ctsa) or (Glb1 and Ctsa).
- H2O + Ksi deg24 l → H+ + Ksi deg25 l + Sulfate in the lysosome. N-acetylglucosamine-6-sulfatase, lysosomal, encoded by Gns.
- H2O + Ksi deg25 l → N-Acetyl-D-glucosamine + Ksi deg26 l in the lysosome. Beta-N-acetylhexosaminidase, lysosomal, encoded by LOC100756951 or Hexa or (Hexa and (LOC100756951 or LOC100756663 or LOC100766960)) or LOC100756663 or LOC100766960.
- H2O + Ksi deg26 l → D-Galactose + Ksi deg27 l in the lysosome. Beta-galactosidase, lysosomal, encoded by (Neu1 and Galns and Glb1 and Ctsa) or (Glb1 and Ctsa).
- H2O + Ksi deg27 l → H+ + Ksi deg28 l + Sulfate in the lysosome. N-acetylglucosamine-6-sulfatase, lysosomal, encoded by Gns.
- H2O + Ksi deg28 l → N-Acetyl-D-glucosamine + Ksi deg29 l in the lysosome. Beta-N-acetylhexosaminidase, lysosomal, encoded by LOC100756951 or Hexa or (Hexa and (LOC100756951 or LOC100756663 or LOC100766960)) or LOC100756663 or LOC100766960.
- H2O + Ksi deg29 l → D-Galactose + Ksi deg30 l in the lysosome. Beta-galactosidase, lysosomal, encoded by (Neu1 and Galns and Glb1 and Ctsa) or (Glb1 and Ctsa).
- H2O + Ksi deg30 l → H+ + Ksi deg31 l + Sulfate in the lysosome. N-acetylglucosamine-6-sulfatase, lysosomal, encoded by Gns.
- H2O + Ksi deg31 l → N-Acetyl-D-glucosamine + Ksi deg32 l in the lysosome. Beta-N-acetylhexosaminidase, lysosomal, encoded by LOC100756951 or Hexa or (Hexa and (LOC100756951 or LOC100756663 or LOC100766960)) or LOC100756663 or LOC100766960.
- H2O + Ksi deg32 l → D-Galactose + Ksi deg33 l in the lysosome. Beta-galactosidase, lysosomal, encoded by (Neu1 and Galns and Glb1 and Ctsa) or (Glb1 and Ctsa).
- H2O + Ksi deg33 l → H+ + Ksi deg34 l + Sulfate in the lysosome. N-acetylglucosamine-6-sulfatase, lysosomal, encoded by Gns.
- H2O + Ksi deg34 l → N-Acetyl-D-glucosamine + Ksi deg35 l in the lysosome. Beta-N-acetylhexosaminidase, lysosomal, encoded by LOC100756951 or Hexa or (Hexa and (LOC100756951 or LOC100756663 or LOC100766960)) or LOC100756663 or LOC100766960.
- H2O + Ksi deg35 l → D-Galactose + Ksi deg36 l in the lysosome. Beta-galactosidase, lysosomal, encoded by (Neu1 and Galns and Glb1 and Ctsa) or (Glb1 and Ctsa).
- H2O + Ksi deg36 l → H+ + Ksi deg37 l + Sulfate in the lysosome. N-acetylglucosamine-6-sulfatase, lysosomal, encoded by Gns.
- H2O + Ksi deg37 l → N-Acetyl-D-glucosamine + Ksi deg38 l in the lysosome. Beta-N-acetylhexosaminidase, lysosomal, encoded by LOC100756951 or Hexa or (Hexa and (LOC100756951 or LOC100756663 or LOC100766960)) or LOC100756663 or LOC100766960.
- H2O + Ksi deg38 l → D-Galactose + Ksi deg39 l in the lysosome. Beta-galactosidase, lysosomal, encoded by (Neu1 and Galns and Glb1 and Ctsa) or (Glb1 and Ctsa).
- H2O + Ksi deg39 l → N-Acetyl-D-glucosamine + Ksi deg40 l in the lysosome. Beta-N-acetylhexosaminidase, lysosomal, encoded by LOC100756951 or Hexa or (Hexa and (LOC100756951 or LOC100756663 or LOC100766960)) or LOC100756663 or LOC100766960.
- H2O + Ksi deg40 l → D-Galactose + Ksi deg41 l in the lysosome. Beta-galactosidase, lysosomal, encoded by (Neu1 and Galns and Glb1 and Ctsa) or (Glb1 and Ctsa).
- H2O + Ksi deg41 l → N-Acetyl-D-glucosamine + M2mn c in the lysosome. Beta-N-acetylhexosaminidase, lysosomal, encoded by LOC100756951 or Hexa or (Hexa and (LOC100756951 or LOC100756663 or LOC100766960)) or LOC100756663 or LOC100766960.
- H2O + Ksii core2 deg1 l ⇌ H+ + Ksii core2 deg2 l + Sulfate in the lysosome. Galactose-6-sulfate sulfatase, lysosomal, encoded by Neu1 and Galns and Glb1 and Ctsa.
- 2 H2O + Ksii core2 deg2 l → 2 D-Galactose + Ksii core2 deg3 l in the lysosome. Beta-galactosidase, lysosomal, encoded by (Neu1 and Galns and Glb1 and Ctsa) or (Glb1 and Ctsa).
- H2O + Ksii core2 deg3 l ⇌ H+ + Ksii core2 deg4 l + Sulfate in the lysosome. N-acetylglucosamine-6-sulfatase, lysosomal, encoded by Gns.
- H2O + Ksii core2 deg4 l → N-Acetyl-D-glucosamine + Ksii core2 deg5 l in the lysosome. Beta-N-acetylhexosaminidase, lysosomal, encoded by LOC100756951 or Hexa or (Hexa and (LOC100756951 or LOC100756663 or LOC100766960)) or LOC100756663 or LOC100766960.
- H2O + Ksii core2 deg5 l → D-Galactose + Ksii core2 deg6 l in the lysosome. Beta-galactosidase, lysosomal, encoded by (Neu1 and Galns and Glb1 and Ctsa) or (Glb1 and Ctsa).
- H2O + Ksii core2 deg6 l ⇌ H+ + Ksii core2 deg7 l + Sulfate in the lysosome. N-acetylglucosamine-6-sulfatase, lysosomal, encoded by Gns.
- H2O + Ksii core2 deg7 l → N-Acetyl-D-glucosamine + Ksii core2 deg8 l in the lysosome. Beta-N-acetylhexosaminidase, lysosomal, encoded by LOC100756951 or Hexa or (Hexa and (LOC100756951 or LOC100756663 or LOC100766960)) or LOC100756663 or LOC100766960.
- H2O + Ksii core2 deg8 l → D-Galactose + Ksii core2 deg9 l in the lysosome. Beta-galactosidase, lysosomal, encoded by (Neu1 and Galns and Glb1 and Ctsa) or (Glb1 and Ctsa).
- H2O + Ksii core2 deg9 l → N-Acetyl-D-glucosamine + F1a g in the lysosome. Beta-N-acetylhexosaminidase, lysosomal, encoded by LOC100756951 or Hexa or (Hexa and (LOC100756951 or LOC100756663 or LOC100766960)) or LOC100756663 or LOC100766960.
- F1a g + H2O → Core6 g + D-Galactose in the lysosome. Beta-galactosidase, lysosomal, encoded by (Neu1 and Galns and Glb1 and Ctsa) or (Glb1 and Ctsa).
- Core6 g + H2O → Tn antigen g + N-Acetyl-D-glucosamine in the lysosome. N-acetylglucosaminidase, lysosomal, no gene assigned.
- Tn antigen g + H+ + UDP → Ser FSLASH Thr g + UDP-N-acetyl-D-galactosamine in the lysosome. N-acetylgalactosaminidase, alpha-, encoded by Naga.
- H2O + Ksii core4 deg1 l ⇌ H+ + Ksii core4 deg2 l + Sulfate in the lysosome. Galactose-6-sulfate sulfatase, lysosomal, encoded by Neu1 and Galns and Glb1 and Ctsa.
- 2 H2O + Ksii core4 deg2 l → 2 D-Galactose + Ksii core4 deg3 l in the lysosome. Beta-galactosidase, lysosomal, encoded by (Neu1 and Galns and Glb1 and Ctsa) or (Glb1 and Ctsa).
- H2O + Ksii core4 deg3 l ⇌ H+ + Ksii core4 deg4 l + Sulfate in the lysosome. N-acetylglucosamine-6-sulfatase, lysosomal, encoded by Gns.
- 2 H2O + Ksii core4 deg4 l → 2 N-Acetyl-D-glucosamine + Ksii core2 deg5 l in the lysosome. Beta-N-acetylhexosaminidase, lysosomal, encoded by LOC100756951 or Hexa or (Hexa and (LOC100756951 or LOC100756663 or LOC100766960)) or LOC100756663 or LOC100766960.
- H2O + Ksii core2 e → N-Acetylneuraminate + Ksii core2 deg1 l in the lysosome. Sialidase, lysosomal, encoded by Neu1 and Galns and Glb1 and Ctsa.
- H2O + Ksii core4 e → N-Acetylneuraminate + Ksii core4 deg1 l in the lysosome. Sialidase, lysosomal, encoded by Neu1 and Galns and Glb1 and Ctsa.

Genes: Fuca2, LOC100756951, Hexa, LOC100756663, LOC100766960, Fuca1, Neu1, Galns, Glb1, Ctsa, Aga, Naga, Gns

Subsystem: KERATAN SULFATE DEGRADATION